A KEGG organism pathway
Organism: Mycolicibacterium smegmatis MC2 155 (Prokaryotes > Bacteria > Actinomycetota > Mycolicibacterium) (part 3 of 3)
The steps and any description are KEGG's general ones. This genome's genes are matched to them by orthology.

[Further reactions]
- epsilon-Caprolactone <=> 6-Hydroxyhexanoic acid. epsilon-Caprolactone + H2O <=> 6-Hydroxyhexanoic acid (R03751, EC 3.1.1.17, 3.1.1.83). Catalysed by gluconolactonase: LJ00_06345; epsilon-lactone hydrolase: LJ00_14980.
- N-Succinyl-LL-2,6-diaminoheptanedioate <=> LL-2,6-Diaminoheptanedioate. N-Succinyl-LL-2,6-diaminoheptanedioate + H2O <=> Succinate + LL-2,6-Diaminoheptanedioate (R02734, EC 3.5.1.18). Catalysed by succinyl-diaminopimelate desuccinylase: LJ00_25230.
- LL-2,6-Diaminoheptanedioate <=> meso-2,6-Diaminoheptanedioate (R02735, EC 5.1.1.7). Catalysed by diaminopimelate epimerase: LJ00_13600.
- meso-2,6-Diaminoheptanedioate <=> L-Lysine. meso-2,6-Diaminoheptanedioate <=> L-Lysine + CO2 (R00451, EC 4.1.1.20). Catalysed by diaminopimelate decarboxylase: LJ00_24515, LJ00_30640.
- 4-Hydroxy-3-methoxy-benzaldehyde <=> Vanillate. 4-Hydroxy-3-methoxy-benzaldehyde + NAD+ + H2O <=> Vanillate + NADH + H+ (R05699, EC 1.2.1.67). Catalysed by vanillin dehydrogenase: LJ00_20045.
- D-Fructose <=> D-Fructose 1-phosphate. Protein N(pi)-phospho-L-histidine + D-Fructose <=> Protein histidine + D-Fructose 1-phosphate (R03232, EC 2.7.1.202). Catalysed by fructose PTS system EIIBC or EIIC component: LJ00_00430.
- 2-Hydroxycyclohexan-1-one <=> 1-Oxa-2-oxo-3-hydroxycycloheptane. NADPH + 2-Hydroxycyclohexan-1-one + H+ + Oxygen <=> NADP+ + 1-Oxa-2-oxo-3-hydroxycycloheptane + H2O (R06622, EC 1.14.13.22). Catalysed by cyclohexanone monooxygenase: LJ00_12775, LJ00_27815.
- 2-Carboxy-2,5-dihydro-5-oxofuran-2-acetate <=> 3-Carboxy-cis,cis-muconate (R03307, EC 5.5.1.2). Catalysed by 3-carboxy-cis,cis-muconate cycloisomerase: LJ00_12955.
- 2-Carboxy-2,5-dihydro-5-oxofuran-2-acetate <=> 2-Oxo-2,3-dihydrofuran-5-acetate. 2-Carboxy-2,5-dihydro-5-oxofuran-2-acetate <=> 2-Oxo-2,3-dihydrofuran-5-acetate + CO2 (R03470, EC 4.1.1.44). Catalysed by 4-carboxymuconolactone decarboxylase: LJ00_12595, LJ00_12960, LJ00_23935, LJ00_28750, LJ00_28960, LJ00_30415, LJ00_32310, LJ00_33585.
- D-Allose 6-phosphate <=> D-Allulose 6-phosphate (R09030, EC 5.3.1.6). Catalysed by ribose 5-phosphate isomerase B: LJ00_16265, LJ00_23160, LJ00_33535.
- 3-Hydroxy-3-(4-methylpent-3-en-1-yl)glutaryl-CoA <=> 7-Methyl-3-oxo-6-octenoyl-CoA. 3-Hydroxy-3-(4-methylpent-3-en-1-yl)glutaryl-CoA <=> 7-Methyl-3-oxo-6-octenoyl-CoA + Acetate (R08090, EC 4.1.3.4). Catalysed by hydroxymethylglutaryl-CoA lyase: LJ00_10095, LJ00_10330.
- 7-Methyl-3-oxo-6-octenoyl-CoA <=> 5-Methylhex-4-enoyl-CoA + Acetyl-CoA. 7-Methyl-3-oxo-6-octenoyl-CoA + CoA <=> 5-Methylhex-4-enoyl-CoA + Acetyl-CoA (R08091, EC 2.3.1.16). Catalysed by acetyl-CoA acyltransferase: LJ00_29645, LJ00_29705, LJ00_14990, LJ00_23905, LJ00_25715.
- (2E)-5-Methylhexa-2,4-dienoyl-CoA <=> 3-Hydroxy-5-methylhex-4-enoyl-CoA. (2E)-5-Methylhexa-2,4-dienoyl-CoA + H2O <=> 3-Hydroxy-5-methylhex-4-enoyl-CoA (R08093, EC 4.2.1.17). Catalysed by enoyl-CoA hydratase: LJ00_05205, LJ00_11575, LJ00_15610, LJ00_23285, LJ00_26095; 3-hydroxyacyl-CoA dehydrogenase / enoyl-CoA hydratase / 3-hydroxybutyryl-CoA epimerase: LJ00_28285.
- 3-Hydroxy-5-methylhex-4-enoyl-CoA <=> 5-Methyl-3-oxo-4-hexenoyl-CoA. 3-Hydroxy-5-methylhex-4-enoyl-CoA + NAD+ <=> 5-Methyl-3-oxo-4-hexenoyl-CoA + NADH + H+ (R08094, EC 1.1.1.35). Catalysed by 3-hydroxyacyl-CoA dehydrogenase / enoyl-CoA hydratase / 3-hydroxybutyryl-CoA epimerase: LJ00_28285.
- 5-Methyl-3-oxo-4-hexenoyl-CoA <=> 3-Methylcrotonyl-CoA. 5-Methyl-3-oxo-4-hexenoyl-CoA + CoA <=> 3-Methylcrotonyl-CoA + Acetyl-CoA (R08095, EC 2.3.1.16). Catalysed by acetyl-CoA acyltransferase: LJ00_29645, LJ00_29705, LJ00_14990, LJ00_23905, LJ00_25715.
- 4-Hydroxyphenylglyoxylate <=> 4-Hydroxybenzaldehyde. 4-Hydroxyphenylglyoxylate <=> 4-Hydroxybenzaldehyde + CO2 (R02672, EC 4.1.1.7). Catalysed by benzoylformate decarboxylase: LJ00_08020.
- 2-Chloromaleylacetate <=> 2-Maleylacetate. 2-Chloromaleylacetate + NADH <=> 2-Maleylacetate + NAD+ + Cl- (R05355, EC 1.3.1.32). Catalysed by maleylacetate reductase: LJ00_33165.
- O-Phospho-L-serine <=> 3-Phosphonooxypyruvate. O-Phospho-L-serine + 2-Oxoglutarate <=> 3-Phosphonooxypyruvate + L-Glutamate (R04173, EC 2.6.1.52). Catalysed by phosphoserine aminotransferase: LJ00_28105.
- 2,3,4,5-Tetrahydrodipicolinate <=> (2S,4S)-4-Hydroxy-2,3,4,5-tetrahydrodipicolinate. 2,3,4,5-Tetrahydrodipicolinate + NAD+ + H2O <=> (2S,4S)-4-Hydroxy-2,3,4,5-tetrahydrodipicolinate + NADH + H+ (R04198, EC 1.17.1.8). Catalysed by 4-hydroxy-tetrahydrodipicolinate reductase: LJ00_03640, LJ00_13260.
- 2,3,4,5-Tetrahydrodipicolinate <=> (2S,4S)-4-Hydroxy-2,3,4,5-tetrahydrodipicolinate. 2,3,4,5-Tetrahydrodipicolinate + NADP+ + H2O <=> (2S,4S)-4-Hydroxy-2,3,4,5-tetrahydrodipicolinate + NADPH + H+ (R04199, EC 1.17.1.8). Catalysed by 4-hydroxy-tetrahydrodipicolinate reductase: LJ00_03640, LJ00_13260.
- Protoanemonin <=> cis-Acetylacrylate. Protoanemonin + H2O <=> cis-Acetylacrylate (R05510, EC 3.1.1.45). Catalysed by carboxymethylenebutenolidase: LJ00_12155.
- 2-Bromomaleylacetate <=> 2-Maleylacetate. 2-Bromomaleylacetate + NADH + H+ <=> 2-Maleylacetate + NAD+ + Bromide (R07781, EC 1.3.1.32). Catalysed by maleylacetate reductase: LJ00_33165.
- 2,3,4,5-Tetrahydrodipicolinate <=> N-Succinyl-2-L-amino-6-oxoheptanedioate. Succinyl-CoA + 2,3,4,5-Tetrahydrodipicolinate + H2O <=> CoA + N-Succinyl-2-L-amino-6-oxoheptanedioate (R04365, EC 2.3.1.117). Catalysed by 2,3,4,5-tetrahydropyridine-2,6-dicarboxylate N-succinyltransferase: LJ00_25235.
- N-Succinyl-LL-2,6-diaminoheptanedioate <=> N-Succinyl-2-L-amino-6-oxoheptanedioate. N-Succinyl-LL-2,6-diaminoheptanedioate + 2-Oxoglutarate <=> N-Succinyl-2-L-amino-6-oxoheptanedioate + L-Glutamate (R04475, EC 2.6.1.17). Catalysed by acetylornithine/N-succinyldiaminopimelate aminotransferase: LJ00_18745; N-succinyldiaminopimelate aminotransferase: LJ00_28310.
- cis-4-Carboxymethylenebut-2-en-4-olide <=> 2-Maleylacetate. cis-4-Carboxymethylenebut-2-en-4-olide + H2O <=> 2-Maleylacetate (R03893, EC 3.1.1.45). Catalysed by carboxymethylenebutenolidase: LJ00_12155.
- Ethanol <=> Acetaldehyde. Ethanol + 2 Ferricytochrome c <=> 2 Ferrocytochrome c + Acetaldehyde + 2 H+ (R05198, EC 1.1.2.8). Catalysed by alcohol dehydrogenase (cytochrome c): LJ00_18515.
- 1,2-Dichloroethane <=> 2-Chloroethanol. 1,2-Dichloroethane + H2O <=> 2-Chloroethanol + Hydrochloric acid (R05284, EC 3.8.1.5). Catalysed by haloalkane dehalogenase: LJ00_31225, LJ00_33790.
- 2-Chloroethanol <=> Chloroacetaldehyde. 2-Chloroethanol + 2 Ferricytochrome c <=> Chloroacetaldehyde + 2 Ferrocytochrome c + 2 H+ (R05285, EC 1.1.2.8). Catalysed by alcohol dehydrogenase (cytochrome c): LJ00_18515.
- Chloroacetaldehyde <=> Chloroacetic acid. Chloroacetaldehyde + NAD+ + H2O <=> Chloroacetic acid + NADH + H+ (R05286, EC 1.2.1.3). Catalysed by aldehyde dehydrogenase (NAD+): LJ00_01550, LJ00_01635, LJ00_02255, LJ00_11140, LJ00_12700, LJ00_14330, LJ00_16855, LJ00_23735, LJ00_28975.
- Chloroacetic acid <=> Glycolate. Chloroacetic acid + H2O <=> Glycolate + Hydrochloric acid (R05287, EC 3.8.1.2, 3.8.1.3). Catalysed by 2-haloacid dehalogenase: LJ00_00585, LJ00_17165, LJ00_20135; haloacetate dehalogenase: LJ00_09900, LJ00_33145.
- trans-1,3-Dichloropropene <=> trans-3-Chloro-2-propene-1-ol. trans-1,3-Dichloropropene + H2O <=> trans-3-Chloro-2-propene-1-ol + Hydrochloric acid (R05367, EC 3.8.1.5). Catalysed by haloalkane dehalogenase: LJ00_31225, LJ00_33790.
- trans-3-Chloro-2-propene-1-ol <=> trans-3-Chloroallyl aldehyde. trans-3-Chloro-2-propene-1-ol + NAD+ <=> trans-3-Chloroallyl aldehyde + NADH + H+ (R05233, EC 1.1.1.1). Catalysed by S-(hydroxymethyl)glutathione dehydrogenase / alcohol dehydrogenase: LJ00_01090, LJ00_29010; acetaldehyde dehydrogenase / alcohol dehydrogenase: LJ00_01385; alcohol dehydrogenase, propanol-preferring: LJ00_10205, LJ00_17975, LJ00_19460, LJ00_33765.
- trans-3-Chloroallyl aldehyde <=> trans-3-Chloroacrylic acid. trans-3-Chloroallyl aldehyde + H2O <=> trans-3-Chloroacrylic acid + 2 H+ (R05237, EC 1.2.1.3). Catalysed by aldehyde dehydrogenase (NAD+): LJ00_01550, LJ00_01635, LJ00_02255, LJ00_11140, LJ00_12700, LJ00_14330, LJ00_16855, LJ00_23735, LJ00_28975.
- cis-1,3-Dichloropropene <=> cis-3-Chloro-2-propene-1-ol. cis-1,3-Dichloropropene + H2O <=> cis-3-Chloro-2-propene-1-ol + Hydrochloric acid (R05368, EC 3.8.1.5). Catalysed by haloalkane dehalogenase: LJ00_31225, LJ00_33790.
- cis-3-Chloro-2-propene-1-ol <=> cis-3-Chloroallyl aldehyde. cis-3-Chloro-2-propene-1-ol + NAD+ <=> cis-3-Chloroallyl aldehyde + NADH + H+ (R05234, EC 1.1.1.1). Catalysed by S-(hydroxymethyl)glutathione dehydrogenase / alcohol dehydrogenase: LJ00_01090, LJ00_29010; acetaldehyde dehydrogenase / alcohol dehydrogenase: LJ00_01385; alcohol dehydrogenase, propanol-preferring: LJ00_10205, LJ00_17975, LJ00_19460, LJ00_33765.
- cis-3-Chloroallyl aldehyde <=> cis-3-Chloroacrylic acid. cis-3-Chloroallyl aldehyde + H2O <=> cis-3-Chloroacrylic acid + 2 H+ (R05238, EC 1.2.1.3). Catalysed by aldehyde dehydrogenase (NAD+): LJ00_01550, LJ00_01635, LJ00_02255, LJ00_11140, LJ00_12700, LJ00_14330, LJ00_16855, LJ00_23735, LJ00_28975.
- 1,3,4,6-Tetrachloro-1,4-cyclohexadiene <=> 2,4,5-Trichloro-2,5-cyclohexadiene-1-ol. 1,3,4,6-Tetrachloro-1,4-cyclohexadiene + H2O <=> 2,4,5-Trichloro-2,5-cyclohexadiene-1-ol + Hydrochloric acid (R05369, EC 3.8.1.5). Catalysed by haloalkane dehalogenase: LJ00_31225, LJ00_33790.
- 2,4,5-Trichloro-2,5-cyclohexadiene-1-ol <=> 2,5-Dichloro-2,5-cyclohexadiene-1,4-diol. 2,4,5-Trichloro-2,5-cyclohexadiene-1-ol + H2O <=> 2,5-Dichloro-2,5-cyclohexadiene-1,4-diol + Hydrochloric acid (R05370, EC 3.8.1.5). Catalysed by haloalkane dehalogenase: LJ00_31225, LJ00_33790.
- Hydroxylaminobenzene <=> 2-Aminophenol. 2-Aminophenol <=> Hydroxylaminobenzene (R05383, EC 5.4.4.1). Catalysed by (hydroxyamino)benzene mutase: LJ00_17195.
- Benzoylacetyl-CoA <=> Benzoyl-CoA. Benzoylacetyl-CoA + CoA <=> Benzoyl-CoA + Acetyl-CoA (R05506, EC 2.3.1.16). Catalysed by acetyl-CoA acyltransferase: LJ00_29645, LJ00_29705, LJ00_14990, LJ00_23905, LJ00_25715.
- 3-(2,3-Dihydroxyphenyl)propanoate <=> 2-Hydroxy-6-oxonona-2,4-diene-1,9-dioate. 3-(2,3-Dihydroxyphenyl)propanoate + Oxygen <=> 2-Hydroxy-6-oxonona-2,4-diene-1,9-dioate (R04376, EC 1.13.11.16). Catalysed by 2,3-dihydroxyphenylpropionate 1,2-dioxygenase: mhpB.
- 3-(3-Hydroxyphenyl)propanoic acid <=> 3-(2,3-Dihydroxyphenyl)propanoate. 3-(3-Hydroxyphenyl)propanoic acid + Oxygen + NADH + H+ <=> 3-(2,3-Dihydroxyphenyl)propanoate + H2O + NAD+ (R06786, EC 1.14.13.127). Catalysed by 3-(3-hydroxy-phenyl)propionate hydroxylase: LJ00_24065.
- Phenylpropanoate <=> cis-3-(Carboxy-ethyl)-3,5-cyclo-hexadiene-1,2-diol. Phenylpropanoate + Oxygen + NADH + H+ <=> cis-3-(Carboxy-ethyl)-3,5-cyclo-hexadiene-1,2-diol + NAD+ (R06782, EC 1.14.12.19). Catalysed by 3-phenylpropionate/trans-cinnamate dioxygenase ferredoxin reductase component: LJ00_07295, LJ00_17885; 3-phenylpropionate/trans-cinnamate dioxygenase ferredoxin component: LJ00_07305.
- 4-Chlorocatechol <=> 3-Chloro-cis,cis-muconate. 4-Chlorocatechol + Oxygen <=> 3-Chloro-cis,cis-muconate (R04258, EC 1.13.11.1). Catalysed by catechol 1,2-dioxygenase: LJ00_09540.
- Lactoyl-CoA <=> (S)-Lactate. Lactoyl-CoA + Acetate <=> (S)-Lactate + Acetyl-CoA (R05508, EC 2.8.3.1). Catalysed by propionate CoA-transferase: LJ00_20665.
- cis-2-Chloro-4-carboxymethylenebut-2-en-1,4-olide <=> 2-Chloromaleylacetate. cis-2-Chloro-4-carboxymethylenebut-2-en-1,4-olide + H2O <=> 2-Chloromaleylacetate (R05511, EC 3.1.1.45). Catalysed by carboxymethylenebutenolidase: LJ00_12155.
- trans-4-Carboxymethylenebut-2-en-4-olide <=> 2-Maleylacetate. trans-4-Carboxymethylenebut-2-en-4-olide + H2O <=> 2-Maleylacetate (R06838, EC 3.1.1.45). Catalysed by carboxymethylenebutenolidase: LJ00_12155.
- Urea-1-carboxylate <=> CO2. Urea-1-carboxylate + H2O <=> 2 CO2 + 2 Ammonia (R00005, EC 3.5.1.54). Catalysed by allophanate hydrolase: LJ00_10895.
- D-Mannonate <=> 2-Dehydro-3-deoxy-D-gluconate. D-Mannonate <=> 2-Dehydro-3-deoxy-D-gluconate + H2O (R05606, EC 4.2.1.8). Catalysed by mannonate dehydratase: LJ00_14475.
- N-Cyclohexylformamide <=> Cyclohexyl isocyanide. N-Cyclohexylformamide <=> Cyclohexyl isocyanide + H2O (R05771, EC 4.2.1.103). Catalysed by cyclohexyl-isocyanide hydratase: LJ00_16745.
- (4S,7R)-4-Isopropenyl-7-methyl-2-oxo-oxepanone <=> (3S)-6-Hydroxy-3-isopropenyl-heptanoate. (4S,7R)-4-Isopropenyl-7-methyl-2-oxo-oxepanone + H2O <=> (3S)-6-Hydroxy-3-isopropenyl-heptanoate (R06392, EC 3.1.1.83). Catalysed by epsilon-lactone hydrolase: LJ00_14980.
- (R)-Limonene <=> Limonene-1,2-epoxide. (R)-Limonene + NADH + Oxygen + H+ <=> Limonene-1,2-epoxide + NAD+ + H2O (R06398, EC 1.14.13.107). Catalysed by limonene 1,2-monooxygenase: LJ00_30200.
- Limonene-1,2-epoxide <=> Limonene-1,2-diol. Limonene-1,2-epoxide + H2O <=> Limonene-1,2-diol (R05784, EC 3.3.2.8). Catalysed by limonene-1,2-epoxide hydrolase: LJ00_13420.
- 2,5-Dichloro-carboxymethylenebut-2-en-4-olide <=> 2,5-Dichloro-4-oxohex-2-enedioate. 2,5-Dichloro-carboxymethylenebut-2-en-4-olide + H2O <=> 2,5-Dichloro-4-oxohex-2-enedioate (R06835, EC 3.1.1.45). Catalysed by carboxymethylenebutenolidase: LJ00_12155.
- 2,5-Dichloro-4-oxohex-2-enedioate <=> 2-Chloro-3-oxoadipate. 2,5-Dichloro-4-oxohex-2-enedioate + 2 NADH + 2 H+ <=> 2-Chloro-3-oxoadipate + Hydrochloric acid + 2 NAD+ (R06848, EC 1.3.1.32). Catalysed by maleylacetate reductase: LJ00_33165.
- 1-Hydroxymethylnaphthalene <=> 1-Naphthaldehyde. 1-Hydroxymethylnaphthalene + NAD+ <=> 1-Naphthaldehyde + NADH + H+ (R06917, EC 1.1.1.1). Catalysed by S-(hydroxymethyl)glutathione dehydrogenase / alcohol dehydrogenase: LJ00_01090, LJ00_29010; acetaldehyde dehydrogenase / alcohol dehydrogenase: LJ00_01385; alcohol dehydrogenase, propanol-preferring: LJ00_10205, LJ00_17975, LJ00_19460, LJ00_33765.
- (2-Naphthyl)methanol <=> 2-Naphthaldehyde. (2-Naphthyl)methanol + NAD+ <=> 2-Naphthaldehyde + NADH + H+ (R06927, EC 1.1.1.1). Catalysed by S-(hydroxymethyl)glutathione dehydrogenase / alcohol dehydrogenase: LJ00_01090, LJ00_29010; acetaldehyde dehydrogenase / alcohol dehydrogenase: LJ00_01385; alcohol dehydrogenase, propanol-preferring: LJ00_10205, LJ00_17975, LJ00_19460, LJ00_33765.
- Phenylacetonitrile <=> 2-Phenylacetamide. Phenylacetonitrile + H2O <=> 2-Phenylacetamide (R07854, EC 4.2.1.84). Catalysed by nitrile hydratase subunit alpha: LJ00_01890; nitrile hydratase subunit beta: LJ00_01885.
- 2-Phenylacetamide <=> Phenylacetic acid. 2-Phenylacetamide + H2O <=> Phenylacetic acid + Ammonia (R02540, EC 3.5.1.4). Catalysed by amidase: LJ00_02400, LJ00_12550, LJ00_17440, LJ00_19720, LJ00_22225, LJ00_32980.
- Phenylacetonitrile <=> Phenylacetic acid. Phenylacetonitrile + 2 H2O <=> Phenylacetic acid + Ammonia (R07855, EC 3.5.5.1). Catalysed by nitrilase: LJ00_05570, LJ00_20520, LJ00_26555.
- alpha-Oxo-benzeneacetic acid <=> Benzaldehyde. alpha-Oxo-benzeneacetic acid <=> Benzaldehyde + CO2 (R01764, EC 4.1.1.7). Catalysed by benzoylformate decarboxylase: LJ00_08020.
- beta-1,2,3,4,5,6-Hexachlorocyclohexane <=> beta-2,3,4,5,6-Pentachlorocyclohexanol. beta-1,2,3,4,5,6-Hexachlorocyclohexane + H2O <=> beta-2,3,4,5,6-Pentachlorocyclohexanol + Hydrochloric acid (R07669, EC 3.8.1.5). Catalysed by haloalkane dehalogenase: LJ00_31225, LJ00_33790.
- beta-2,3,4,5,6-Pentachlorocyclohexanol <=> beta-2,3,5,6-Tetrachloro-1,4-cyclohexanediol. beta-2,3,4,5,6-Pentachlorocyclohexanol + H2O <=> beta-2,3,5,6-Tetrachloro-1,4-cyclohexanediol + Hydrochloric acid (R07670, EC 3.8.1.5). Catalysed by haloalkane dehalogenase: LJ00_31225, LJ00_33790.
- Bromoxynil <=> 3,5-Dibromo-4-hydroxybenzamide. Bromoxynil + H2O <=> 3,5-Dibromo-4-hydroxybenzamide (R07780, EC 4.2.1.84). Catalysed by nitrile hydratase subunit alpha: LJ00_01890; nitrile hydratase subunit beta: LJ00_01885.
- Thiobenzamide <=> Thiobenzamide S-oxide. Thiobenzamide + Oxygen + NADPH + H+ <=> Thiobenzamide S-oxide + NADP+ + H2O (R07836, EC 1.14.13.-). Catalysed by monooxygenase: LJ00_31840.
- Thiobenzamide S-oxide <=> Thiobenzamide S,S-dioxide. Thiobenzamide S-oxide + NADPH + H+ + Oxygen <=> Thiobenzamide S,S-dioxide + NADP+ + H2O (R07837, EC 1.14.13.-). Catalysed by monooxygenase: LJ00_31840.
- Benzonitrile <=> Benzoate. Benzonitrile + 2 H2O <=> Benzoate + Ammonia (R05591, EC 3.5.5.1). Catalysed by nitrilase: LJ00_05570, LJ00_20520, LJ00_26555.
- Benzonitrile <=> Benzamide. Benzonitrile + H2O <=> Benzamide (R05596, EC 4.2.1.84). Catalysed by nitrile hydratase subunit alpha: LJ00_01890; nitrile hydratase subunit beta: LJ00_01885.
- Benzamide <=> Benzoate. Benzamide + H2O <=> Benzoate + Ammonia (R05590, EC 3.5.1.4). Catalysed by amidase: LJ00_02400, LJ00_12550, LJ00_17440, LJ00_19720, LJ00_22225, LJ00_32980.
- 2,4-Diamino-6-nitrotoluene <=> 2,4-Diamino-6-hydroxylaminotoluene (R08034, EC 1.12.99.6). Catalysed by hydrogenase large subunit: LJ00_13520; hydrogenase small subunit: LJ00_13525; uptake hydrogenase small subunit: LJ00_11255; uptake hydrogenase large subunit: LJ00_11260.
- 2,4-Diamino-6-nitrotoluene <=> 4-Acetamido-2-amino-6-nitrotoluene. 2,4-Diamino-6-nitrotoluene + Acetyl-CoA <=> 4-Acetamido-2-amino-6-nitrotoluene + CoA (R08036, EC 2.3.1.5). Catalysed by arylamine N-acetyltransferase: LJ00_01535.
- Links (R)-(+)-Citronellal and Citronellate. (R)-(+)-Citronellal + NAD+ + H2O <=> Citronellate + NADH + H+ (R08087, EC 1.2.1.-). Catalysed by citronellol/citronellal dehydrogenase: LJ00_09455, LJ00_24145.
- Links (S)-(-)-Citronellal and Citronellate. (S)-(-)-Citronellal + NAD+ + H2O <=> Citronellate + NADH + H+ (R08096, EC 1.2.1.-). Catalysed by citronellol/citronellal dehydrogenase: LJ00_09455, LJ00_24145.
- 2-Fluorobenzoate <=> 2-Fluorocyclohexadiene-cis,cis-1,2-diol-1-carboxylate. 2-Fluorobenzoate + NADH + H+ + Oxygen <=> 2-Fluorocyclohexadiene-cis,cis-1,2-diol-1-carboxylate + NAD+ (R08100, EC 1.14.12.10). Catalysed by benzoate/toluate 1,2-dioxygenase subunit alpha: LJ00_09525; benzoate/toluate 1,2-dioxygenase subunit beta: LJ00_09520; benzoate/toluate 1,2-dioxygenase reductase component: LJ00_09515.
- 2-Fluorobenzoate <=> 6-Fluorocyclohexadiene-cis,cis-1,2-diol-1-carboxylate. 2-Fluorobenzoate + NADH + H+ + Oxygen <=> 6-Fluorocyclohexadiene-cis,cis-1,2-diol-1-carboxylate + NAD+ (R08101, EC 1.14.12.10). Catalysed by benzoate/toluate 1,2-dioxygenase subunit alpha: LJ00_09525; benzoate/toluate 1,2-dioxygenase subunit beta: LJ00_09520; benzoate/toluate 1,2-dioxygenase reductase component: LJ00_09515.
- 3-Fluorocatechol <=> 2-Fluoro-cis,cis-muconate. 3-Fluorocatechol + Oxygen <=> 2-Fluoro-cis,cis-muconate (R08114, EC 1.13.11.1). Catalysed by catechol 1,2-dioxygenase: LJ00_09540.
- 5-Fluoromuconolactone <=> 2-Maleylacetate. 5-Fluoromuconolactone + H2O <=> 2-Maleylacetate + Hydrofluoric acid (R08120, EC 3.1.1.45). Catalysed by carboxymethylenebutenolidase: LJ00_12155.
- 4-Fluorocatechol <=> 3-Fluoro-cis,cis-muconate. 4-Fluorocatechol + Oxygen <=> 3-Fluoro-cis,cis-muconate (R08115, EC 1.13.11.1). Catalysed by catechol 1,2-dioxygenase: LJ00_09540.
- 4-Fluoromuconolactone <=> 2-Maleylacetate. 4-Fluoromuconolactone + H2O <=> 2-Maleylacetate + Hydrofluoric acid (R08121, EC 3.1.1.45). Catalysed by carboxymethylenebutenolidase: LJ00_12155.
- 3-Fluorobenzoate <=> 3-Fluorocyclohexadiene-cis,cis-1,2-diol-1-carboxylate. 3-Fluorobenzoate + NADH + Oxygen + H+ <=> 3-Fluorocyclohexadiene-cis,cis-1,2-diol-1-carboxylate + NAD+ (R08108, EC 1.14.12.10). Catalysed by benzoate/toluate 1,2-dioxygenase subunit alpha: LJ00_09525; benzoate/toluate 1,2-dioxygenase subunit beta: LJ00_09520; benzoate/toluate 1,2-dioxygenase reductase component: LJ00_09515.
- 3-Fluorobenzoate <=> 5-Fluorocyclohexadiene-cis,cis-1,2-diol-1-carboxylate. 3-Fluorobenzoate + NADH + H+ + Oxygen <=> 5-Fluorocyclohexadiene-cis,cis-1,2-diol-1-carboxylate + NAD+ (R08109, EC 1.14.12.10). Catalysed by benzoate/toluate 1,2-dioxygenase subunit alpha: LJ00_09525; benzoate/toluate 1,2-dioxygenase subunit beta: LJ00_09520; benzoate/toluate 1,2-dioxygenase reductase component: LJ00_09515.
- 4-Fluorobenzoate <=> 4-Fluorocyclohexadiene-cis,cis-1,2-diol-1-carboxylate. 4-Fluorobenzoate + NADH + H+ + Oxygen <=> 4-Fluorocyclohexadiene-cis,cis-1,2-diol-1-carboxylate + NAD+ (R08110, EC 1.14.12.10). Catalysed by benzoate/toluate 1,2-dioxygenase subunit alpha: LJ00_09525; benzoate/toluate 1,2-dioxygenase subunit beta: LJ00_09520; benzoate/toluate 1,2-dioxygenase reductase component: LJ00_09515.
- Tetrachlorocatechol <=> Tetrachloro-cis,cis-muconate. Tetrachlorocatechol + Oxygen <=> Tetrachloro-cis,cis-muconate (R09134, EC 1.13.11.1). Catalysed by catechol 1,2-dioxygenase: LJ00_09540.
- 2,3,5-Trichlorodienelactone <=> 2,3,5-Trichloromaleylacetate. 2,3,5-Trichlorodienelactone + H2O <=> 2,3,5-Trichloromaleylacetate (R09136, EC 3.1.1.45). Catalysed by carboxymethylenebutenolidase: LJ00_12155.
- 2,3,5-Trichloromaleylacetate <=> 2,4-Dichloro-3-oxoadipate. 2,3,5-Trichloromaleylacetate + 2 NADH + 2 H+ <=> 2,4-Dichloro-3-oxoadipate + 2 NAD+ + Hydrochloric acid (R09137, EC 1.3.1.32). Catalysed by maleylacetate reductase: LJ00_33165.
- 2,3,5-Trichloromaleylacetate <=> 2,4-Dichloro-3-oxoadipate. 2,3,5-Trichloromaleylacetate + 2 NADPH + 2 H+ <=> 2,4-Dichloro-3-oxoadipate + 2 NADP+ + Hydrochloric acid (R09138, EC 1.3.1.32). Catalysed by maleylacetate reductase: LJ00_33165.
- 3-Chloro-2-methyldienelactone <=> 3-Chloro-2-methylmaleylacetate. 3-Chloro-2-methyldienelactone + H2O <=> 3-Chloro-2-methylmaleylacetate (R09220, EC 3.1.1.45). Catalysed by carboxymethylenebutenolidase: LJ00_12155.
- 2-Chloro-5-methyl-cis-dienelactone <=> 2-Chloro-5-methylmaleylacetate. 2-Chloro-5-methyl-cis-dienelactone + H2O <=> 2-Chloro-5-methylmaleylacetate (R09222, EC 3.1.1.45). Catalysed by carboxymethylenebutenolidase: LJ00_12155.
- 2-Chloro-5-methylmaleylacetate <=> 5-Methylmaleylacetate. 2-Chloro-5-methylmaleylacetate + NADH + H+ <=> 5-Methylmaleylacetate + NAD+ + Hydrochloric acid (R09223, EC 1.3.1.32). Catalysed by maleylacetate reductase: LJ00_33165.
- 5-Methylmaleylacetate <=> 2-Methyl-3-oxoadipate. 5-Methylmaleylacetate + NADH + H+ <=> 2-Methyl-3-oxoadipate + NAD+ (R09224, EC 1.3.1.32). Catalysed by maleylacetate reductase: LJ00_33165.
- (S)-Limonene <=> (4S)-Limonene-1,2-epoxide. (S)-Limonene + NADH + H+ + Oxygen <=> (4S)-Limonene-1,2-epoxide + NAD+ + H2O (R09385, EC 1.14.13.107). Catalysed by limonene 1,2-monooxygenase: LJ00_30200.
- (4S)-Limonene-1,2-epoxide <=> (1R,2R,4S)-Limonene-1,2-diol. (4S)-Limonene-1,2-epoxide + H2O <=> (1R,2R,4S)-Limonene-1,2-diol (R09387, EC 3.3.2.8). Catalysed by limonene-1,2-epoxide hydrolase: LJ00_13420.
- (S)-Limonene <=> (4S)-Limonene-1,2-epoxide. (S)-Limonene + NADPH + Oxygen + H+ <=> (4S)-Limonene-1,2-epoxide + NADP+ + H2O (R09389, EC 1.14.13.107). Catalysed by limonene 1,2-monooxygenase: LJ00_30200.
- (R)-Limonene <=> Limonene-1,2-epoxide. (R)-Limonene + NADPH + Oxygen + H+ <=> Limonene-1,2-epoxide + NADP+ + H2O (R09393, EC 1.14.13.107). Catalysed by limonene 1,2-monooxygenase: LJ00_30200.
- Cholesterol <=> Cholest-4-en-3-one. Cholesterol + NAD+ <=> Cholest-4-en-3-one + NADH + H+ (R09920, EC 1.1.1.145, 5.3.3.1). Catalysed by 3beta-hydroxy-Delta5-steroid dehydrogenase / steroid Delta-isomerase: LJ00_25860.
- 1D-chiro-Inositol <=> 1-Keto-D-chiro-inositol. 1D-chiro-Inositol + NAD+ <=> 1-Keto-D-chiro-inositol + NADH + H+ (R09951, EC 1.1.1.369). Catalysed by myo-inositol 2-dehydrogenase / D-chiro-inositol 1-dehydrogenase: LJ00_23000, LJ00_23075.
- 5alpha-Androstane-3,17-dione <=> Androstenedione. 5alpha-Androstane-3,17-dione + Acceptor <=> Androstenedione + Reduced acceptor (R01834, EC 1.3.99.5). Catalysed by 3-oxo-5alpha-steroid 4-dehydrogenase: LJ00_14290.
- 5-Androstene-3,17-dione <=> Androstenedione (R09955, EC 5.3.3.1). Catalysed by steroid Delta-isomerase: LJ00_26005, LJ00_29015, LJ00_33580.
- Links beta-Citronellol and (R)-(+)-Citronellal. beta-Citronellol + NAD+ <=> (R)-(+)-Citronellal + NADH + H+ (R10125, EC 1.1.1.-). Catalysed by citronellol/citronellal dehydrogenase: LJ00_09455, LJ00_24145.
- Links (-)-Citronellol and (S)-(-)-Citronellal. (-)-Citronellol + NAD+ <=> (S)-(-)-Citronellal + NADH + H+ (R10126, EC 1.1.1.-). Catalysed by citronellol/citronellal dehydrogenase: LJ00_09455, LJ00_24145.
- Methanesulfonic acid <=> Sulfite. Methanesulfonic acid + Reduced FMN + Oxygen <=> FMN + Sulfite + H2O + Formaldehyde (R10206, EC 1.14.14.34, 1.14.14.5). Catalysed by FMN reductase: LJ00_13920; alkanesulfonate monooxygenase: LJ00_13195, LJ00_19125, LJ00_20350, LJ00_22460.
- Oxamate <=> Ammonia + Oxalate. Oxamate + H2O <=> Oxalate + Ammonia (R11617, EC 3.5.1.126). Catalysed by oxamate amidohydrolase: LJ00_08065.
- 2-Aminoethylphosphonate <=> Phosphonoacetaldehyde. 2-Aminoethylphosphonate + Oxygen + H2O <=> Phosphonoacetaldehyde + Ammonia + Hydrogen peroxide (R13389, EC 1.5.3.27). Catalysed by 2-(methylaminoethyl)phosphonate oxidase: LJ00_01445.
- 3,24-Dioxocholest-4-en-26-oyl-CoA <=> 3-Oxochol-4-en-24-oyl-CoA. 3,24-Dioxocholest-4-en-26-oyl-CoA + CoA <=> 3-Oxochol-4-en-24-oyl-CoA + Propanoyl-CoA (R13467, EC 2.3.1.16). Catalysed by acetyl-CoA acyltransferase: LJ00_29645, LJ00_29705, LJ00_14990, LJ00_23905, LJ00_25715.
- 3-Oxochol-4-en-24-oyl-CoA <=> 3-Oxochol-4,22-dien-24-oyl-CoA. 3-Oxochol-4-en-24-oyl-CoA + Acceptor <=> 3-Oxochol-4,22-dien-24-oyl-CoA + Reduced acceptor (R13468, EC 1.3.99.-). Catalysed by 3-oxochol-4-en-24-oyl-CoA dehydrogenase: LJ00_29865.
- (22S)-Hydroxy-3-oxochol-4-en-24-oyl-CoA <=> 3,22-Dioxochol-4-en-24-oyl-CoA. (22S)-Hydroxy-3-oxochol-4-en-24-oyl-CoA + NAD+ <=> 3,22-Dioxochol-4-en-24-oyl-CoA + NADH + H+ (R13470, EC 1.1.1.-). Catalysed by (22S)-hydroxy-3-oxochol-4-en-24-oyl-CoA dehydrogenase: fabG (LJ00_29195).
- 3,22-Dioxochol-4-en-24-oyl-CoA <=> 3-Oxopregnene-20-carboxyl-CoA. 3,22-Dioxochol-4-en-24-oyl-CoA + CoA <=> 3-Oxopregnene-20-carboxyl-CoA + Acetyl-CoA (R13471, EC 2.3.1.16). Catalysed by acetyl-CoA acyltransferase: LJ00_29645, LJ00_29705, LJ00_14990, LJ00_23905, LJ00_25715.
- 3-Oxo-4,17-pregnadiene-20-carboxyl-CoA <=> 17-Hydroxy-3-oxo-4-pregnene-20-carboxyl-CoA. 3-Oxo-4,17-pregnadiene-20-carboxyl-CoA + H2O <=> 17-Hydroxy-3-oxo-4-pregnene-20-carboxyl-CoA (R13473, EC 4.2.1.-). Catalysed by 3-oxo-4,17-pregnadiene-20-carboxyl-CoA hydratase alpha subunit: LJ00_29625; 3-oxo-4,17-pregnadiene-20-carboxyl-CoA hydratase beta subunit: LJ00_29620.
- 17-Hydroxy-3-oxo-4-pregnene-20-carboxyl-CoA <=> Androstenedione. 17-Hydroxy-3-oxo-4-pregnene-20-carboxyl-CoA <=> Androstenedione + Propanoyl-CoA (R13474, EC 4.1.3.-). Catalysed by 17-hydroxy-3-oxo-4-pregnene-20-carboxyl-CoA lyase: LJ00_29615.
- (2E)-3-[(3aS,4S,5R,7aS)-5-Hydroxy-7a-methyl-1-oxooctahydro-1H-inden-4-yl]prop-2-enoyl-CoA <=> 3-[(3aS,4S,5R,7aS)-5-Hydroxy-7a-methyl-1-oxooctahydro-1H-inden-4-yl]-3-hydroxypropanoyl-CoA. (2E)-3-[(3aS,4S,5R,7aS)-5-Hydroxy-7a-methyl-1-oxooctahydro-1H-inden-4-yl]prop-2-enoyl-CoA + H2O <=> 3-[(3aS,4S,5R,7aS)-5-Hydroxy-7a-methyl-1-oxooctahydro-1H-inden-4-yl]-3-hydroxypropanoyl-CoA (R13477, EC 4.2.1.-). Catalysed by enoyl-CoA hydratase: LJ00_10960.
- 3-[(3aS,4S,5R,7aS)-5-Hydroxy-7a-methyl-1-oxooctahydro-1H-inden-4-yl]-3-oxopropanoyl-CoA <=> (3aS,4S,5R,7aS)-5-Hydroxy-7a-methyl-1-oxooctahydro-1H-indene-4-carboxyl-CoA + Acetyl-CoA. 3-[(3aS,4S,5R,7aS)-5-Hydroxy-7a-methyl-1-oxooctahydro-1H-inden-4-yl]-3-oxopropanoyl-CoA + CoA <=> (3aS,4S,5R,7aS)-5-Hydroxy-7a-methyl-1-oxooctahydro-1H-indene-4-carboxyl-CoA + Acetyl-CoA (R13479, EC 2.3.1.16). Catalysed by acetyl-CoA acyltransferase: LJ00_29645, LJ00_29705, LJ00_14990, LJ00_23905, LJ00_25715.
- (3aS,4S,5R,7aS)-5-Hydroxy-7a-methyl-1-oxooctahydro-1H-indene-4-carboxyl-CoA <=> (7aS)-7a-Methyl-1,5-dioxo-2,3,5,6,7,7a-hexahydro-1H-indene-4-carboxyl-CoA (R13480). Catalysed by hydroxylacyl dehydrogenase: LJ00_29720; acyl-CoA dehydrogenase: LJ00_29685.
- (3R)-2-(2-carboxyethyl)-3-methyl-6-oxocyclohex-1-ene-1-carboxyl-CoA <=> 9-Carboxy-6-methyl-3,7-dioxononanoyl-CoA. (3R)-2-(2-carboxyethyl)-3-methyl-6-oxocyclohex-1-ene-1-carboxyl-CoA + H2O <=> 9-Carboxy-6-methyl-3,7-dioxononanoyl-CoA (R13482, EC 4.1.-.-). Catalysed by COCHEA-CoA hydrolase alpha subunit: LJ00_29675; COCHEA-CoA hydrolase beta subunit: LJ00_29680.
- 9-Carboxy-6-methyl-3,7-dioxononanoyl-CoA <=> 7-Carboxy-4-methyl-5-oxoheptanoyl-CoA. 9-Carboxy-6-methyl-3,7-dioxononanoyl-CoA + CoA <=> 7-Carboxy-4-methyl-5-oxoheptanoyl-CoA + Acetyl-CoA (R13483, EC 2.3.1.16). Catalysed by acetyl-CoA acyltransferase: LJ00_29645, LJ00_29705, LJ00_14990, LJ00_23905, LJ00_25715.
- Guanidine <=> Carboxyguanidine. ATP + Guanidine + HCO3- <=> ADP + Orthophosphate + Carboxyguanidine (R13626, EC 6.3.4.26). Catalysed by urea/guanidine carboxylase: LJ00_10890.
- Carboxyguanidine <=> Urea-1-carboxylate. Carboxyguanidine + H2O <=> Urea-1-carboxylate + Ammonia (R13628, EC 3.5.1.140). Catalysed by carboxyguanidine deiminase: LJ00_10880; carboxyguanidine deiminase: LJ00_10885.

[Other genes on the map]
- LJ00_19785: CoA-transferase [K01796; EC 5.1.99.4]
- LJ00_20390: acyl-CoA transferase [K01796; EC 5.1.99.4]
- LJ00_25640: carnitine dehydratase [K01796; EC 5.1.99.4]
- LJ00_28355: carnitine dehydratase [K01796; EC 5.1.99.4]
- LJ00_27285: alkanesulfonate monooxygenase [K17228; EC 1.14.14.35]
- LJ00_29635: acyl-CoA dehydrogenase [K22821; EC 1.3.99.-]
- LJ00_29630: acyl-CoA dehydrogenase [K22822; EC 1.3.99.-]
- LJ00_29380: 3-alpha,7-alpha, 12-alpha-trihydroxy-5-beta-cholest-24-enoyl-CoA hydratase [K28218; EC 4.2.1.-]
- LJ00_29745: acyl-CoA dehydrogenase [K28221; EC 1.3.99.-]
- LJ00_29725: acyl-CoA dehydrogenase [K28222; EC 1.3.99.-]
- LJ00_29660: short-chain dehydrogenase [K28225; EC 1.1.-.-]
- LJ00_29670: enoyl-CoA hydratase [K28227; EC 4.1.-.-]
- LJ00_29735: acyl-CoA dehydrogenase [K28230; EC 1.3.99.-]
- LJ00_29740: acyl-CoA dehydrogenase [K28231; EC 1.3.99.-]
- LJ00_23970: enoyl-CoA hydratase [K28232; EC 4.2.1.-]
- LJ00_29110: enoyl-CoA hydratase [K28232; EC 4.2.1.-]

The pathway described above: Microbial metabolism in diverse environments - Mycolicibacterium smegmatis MC2 155
KEGG pathway msb01120

[Modules complete in this genome]
- Ectoine biosynthesis, aspartate => ectoine (M00033)
- Pentose phosphate pathway (Pentose phosphate cycle) (M00004)
- Pentose phosphate pathway, oxidative phase, glucose-6P => ribulose-5P (M00006)
- Pentose phosphate pathway, non-oxidative phase, fructose-6P => ribose-5P (M00007)
- Entner-Doudoroff pathway, glucose-6P => glyceraldehyde-3P + pyruvate (M00008)
- Assimilatory sulfate reduction, sulfate => H2S (M00176)
- Trans-cinnamate degradation, trans-cinnamate => acetyl-CoA (M00545)
- Dissimilatory nitrate reduction, nitrate => ammonia (M00530)
- Phosphate acetyltransferase-acetate kinase pathway, acetyl-CoA => acetate (M00579)
- Methylcitrate cycle (M00982)
